Reactions with no subsystem in Bacillus cereus BAG1X1 1
Subsystem of AGORA2 Bacillus cereus BAG1X1 1, a genome-scale metabolic model of Bacillus cereus BAG1X1 1, version 2.01. It holds 30 reactions and 71 genes.

- ADP [cytosol] + 4 H+ [extracellular space] + phosphate [cytosol] → ATP [cytosol] + H2O [cytosol] + 3 H+ [cytosol]. ATP synthase (four protons for one ATP) (EC 3.6.3.14), encoded by unknown gene and ICC_RS01340 and (WP_000847214.1 or ICC_RS01355) and unknown gene and ICC_RS01345 and (ICC_RS11120 or ICC_RS22565 or ICC_RS03880 or ICC_RS01315) and ICC_RS01335 and ICC_RS01350 and unknown gene.
- 2 H+ [cytosol] + 0.5 O2 [cytosol] + Ubiquinol-8 [cytosol] → H2O [cytosol] + 2 H+ [extracellular space] + Ubiquinone-8 [cytosol]. cytochrome oxidase bd (ubiquinol-8: 2 protons) (EC 1.10.3.14), encoded by 1053170.3.349_19.peg or 1053170.3.350_17.peg or 1053170.3.3727_19.peg or 1053170.3.3728_17.peg or 1053170.3.745_19.peg or 1053170.3.746_17.peg.
- 4 H+ [cytosol] + Menaquinol 7 [cytosol] + 0.5 O2 [cytosol] → H2O [cytosol] + 4 H+ [extracellular space] + Menaquinone 7 [cytosol]. menaquinol oxidase (7:2 protons) (EC 1.10.3.12), encoded by ICC_RS27595 and ICC_RS27590 and ICC_RS27585 and ICC_RS27580.
- 2 Ferricytochrome c [cytosol] + H+ [cytosol] + Menaquinol 7 [cytosol] ⇌ 2 Ferrocytochrome C [cytosol] + 3 H+ [extracellular space] + Menaquinone 7 [cytosol]. Cytochrome-c reductase (menaquinol 7: 3 protons) (EC 1.10.2.2), encoded by ICC_RS19870 and ICC_RS19875 and ICC_RS19880.
- 2 Ferrocytochrome C + 2 H+ + 0.5 O2 → 2 Ferricytochrome c + H2O in the cytosol. cytochrome-c oxidase (2 protons) (EC 1.9.3.1), encoded by ICC_RS07970 or ICC_RS07985 or ICC_RS07975 or ICC_RS07980.
- 2 Ferrocytochrome C [cytosol] + 6 H+ [cytosol] + 0.5 O2 [cytosol] → 2 Ferricytochrome c [cytosol] + H2O [cytosol] + 4 H+ [extracellular space]. cytochrome-c oxidase (H+/e- = 2) (EC 1.9.3.1), encoded by ICC_RS07970 and ICC_RS07985 and ICC_RS07975 and ICC_RS07980.
- Reduced FMN + Isethionic acid + O2 → FMN + glycolaldehyde + H2O + H+ + Sulfite in the cytosol. FMNH2-dependent monooxygenase (EC 1.14.14.5), encoded by ICC_RS13010.
- Reduced FMN + methanesulfonate + O2 → formaldehyde + FMN + H2O + H+ + Sulfite in the cytosol. FMNH2-dependent monooxygenase (methanesulfonate) (EC 1.14.14.34, 1.14.14.5, 1.14.14.), encoded by ICC_RS13010.
- ethanesulfonate + Reduced FMN + O2 → Acetaldehyde + FMN + H2O + H+ + Sulfite in the cytosol. FMNH2-dependent monooxygenase (ethanesulfonate), encoded by ICC_RS13010.
- butanesulfonate + Reduced FMN + O2 → Butanal + FMN + H2O + H+ + Sulfite in the cytosol. FMNH2-dependent monooxygenase (butanesulfonate) (EC 1.14.14.5), encoded by ICC_RS13010.
- Reduced FMN + hexanesulfonate + O2 → FMN + H2O + H+ + hexanal + Sulfite in the cytosol. FMN-dependent monooxygenase (hexanesulfonate), encoded by ICC_RS13010.
- Reduced FMN + O2 + sulfoacetate → FMN + glyoxylate + H2O + H+ + Sulfite in the cytosol. FMNH2-dependent monooxygenase (sulfoacetate), encoded by ICC_RS13010.
- 2 Fe2+ + H+ + NAD+ ⇌ 2 Fe3+ + NADH in the cytosol. Fe2 NAD oxidoreductase, encoded by ICC_RS17720 or ICC_RS02515.
- 0.0079397 10-Formyltetrahydrofolate + 0.0079397 2-Demethylmenaquinone 8 + 0.0079397 5-Methyltetrahydrofolate + 0.0079397 acyl carrier protein + 0.0018061 Peptidoglycan polymer (n subunits) + 0.0079397 Adenosylcobalamin + 0.0018061 Anteisoheptadecanoyllipoteichoic acid (n=24), linked, unsubstituted + 0.0018061 Anteisoheptadecanoyllipoteichoic acid (n=24), linked, N-acetyl-D-glucosamine + 0.0018061 Anteisoheptadecanoyllipoteichoic acid (n=24), linked, D-alanine substituted + 0.0018061 Anteisoheptadecanoyllipoteichoic acid (n=24), linked, glucose substituted + 0.26756 L-alanine + 0.0079397 S-Adenosyl-L-methionine + 0.1934 L-arginine + 0.14833 L-asparagine + 0.14833 L-aspartate + 41.2914 ATP + 0.0079397 calcium(2+) + 0.0079397 Chloride + 0.0085871 cardiolipin (tetraoctadecanoyl, n-C18:0) + 0.0085871 cardiolipin (14-methyl-hexadecanoyl, anteiso-C17) + 0.0085871 cardiolipin (15-methyl-hexadecanoyl, iso-C17) + 0.0079397 CoA + 0.0079397 Co2+ + 0.026124 CTP + 0.0079397 Cu2+ + 0.056954 L-cysteine + 0.017524 dATP + 0.0093534 dCTP + 0.0093534 dGTP + DNA replication + 0.017524 dTTP + 0.0079397 FAD + 0.0079397 Fe2+ + 0.0079397 Fe3+ + 0.261 L-glutamine + 0.261 L-glutamate + 0.40933 Glycine + 0.0018061 glycerol teichoic acid (n=45), linked, unsubstituted + 0.0018061 glycerol teichoic acid (n=45), linked, D-ala substituted + 0.0018061 glycerol teichoic acid (n=45), linked, glucose substituted + 0.0079397 Reduced glutathione + 0.042403 GTP + 41.257 H+ + 0.081948 L-histidine + 0.0018061 Isoheptadecanoyllipoteichoic acid (n=24), linked, unsubstituted + 0.0018061 Isoheptadecanoyllipoteichoic acid (n=24), linked, N-acetyl-D-glucosamine + 0.0018061 Isoheptadecanoyllipoteichoic acid (n=24), linked, D-alanine substituted + 0.0018061 Isoheptadecanoyllipoteichoic acid (n=24), linked, glucose substituted + 0.27043 L-isoleucine + 0.0079397 potassium + 0.34746 L-leucine + 0.3237 L-lysine + 0.1135 L-methionine + 0.0079397 magnesium + 0.0079397 Mn2+ + 0.0079397 Menaquinone 8 + 0.0079397 NAD+ + 0.0079397 NADP+ + 0.0085871 phosphatidylethanolamine (dioctadecanoyl, n-C18:0) + 0.0085871 Phosphatidylethanolamine (14-methyl-hexadecanoyl, anteiso-C17) + 0.0085871 Phosphatidylethanolamine (15-methyl-hexadecanoyl, iso-C17) + 0.0085871 Phosphatidylglycerol (dioctadecanoyl, n-C18:0) + 0.0085871 Phosphatidylglycerol (14-methyl-hexadecanoyl, anteiso-C17) + 0.0085871 Phosphatidylglycerol (15-methyl-hexadecanoyl, iso-C17) + 0.17619 L-phenylalanine + 0.0079397 Protoheme + 0.16103 L-proline + Protein biosynthesis + 0.0079397 Putrescine + 0.0079397 Pyridoxal 5-phosphate + 0.0079397 Ubiquinone-8 + 0.0079397 Riboflavin + RNA transcription + 0.21675 L-serine + 0.0079397 Siroheme + 0.0079397 sulfate + 0.0079397 Spermidine + 0.0018061 Stearoyllipoteichoic acid (n=24), linked, unsubstituted + 0.0018061 Stearoyllipoteichoic acid (n=24), linked, N-acetyl-D-glucosamine + 0.0018061 Stearoyllipoteichoic acid (n=24), linked, D-alanine substituted + 0.0018061 Stearoyllipoteichoic acid (n=24), linked, glucose substituted + 0.0018061 minor teichoic acid (acetylgalactosamine glucose phosphate, n=30) + 0.001806 teichuronic acid (GlcA + GalNac, 45 repeating unit) + 0.0079397 5,6,7,8-Tetrahydrofolate + 0.0079397 Thiamine diphosphate + 0.18684 L-threonine + 0.054496 L-tryptophan + 0.11104 L-tyrosine + 0.0018061 Undecaprenyl diphosphate + 0.001806 UDP-D-glucuronate + 0.028225 UTP + 0.30772 L-valine + 0.0079397 Zinc → 0.0072242 Peptidoglycan polymer (n-1 subunits) + 41.257 ADP + 0.0079397 apoprotein + Produced biomass + 0.0079397 Cobinamide + 0.0079397 5,6-Dimethylbenzimidazole + 45.354 H2O + 41.2491 phosphate + 0.1849 Diphosphate in the cytosol. bio1, no gene assigned.
- H+ + NADH + Riboflavin → NAD+ + Reduced riboflavin in the cytosol. flavin reductase (NAD) (EC 1.5.1.36, 1.5.1.41), encoded by ICC_RS06745.
- Reduced ferredoxin + NADP+ → Oxidized ferredoxin + H+ + NADPH in the cytosol. frdo (EC 1.18.1.2), encoded by WP_016079876.1 or WP_001078268.1.
- Hydrogen [cytosol] + 2 H+ [cytosol] + Ubiquinone-8 [cytosol] → 2 H+ [extracellular space] + Ubiquinol-8 [cytosol]. hydrogenase (ubiquinone-8: 2 protons) (EC 1.12.99.6), encoded by (ICC_RS01775 or WP_016079711.1 or ICC_RS03710 or WP_016079963.1 or WP_000448870.1 or ICC_RS18090) and unknown genes and (ICC_RS27265 or ICC_RS10910) and unknown genes.
- H+ + NADH + Ubiquinone-8 → NAD+ + Ubiquinol-8 in the cytosol. NADH dehydrogenase (ubiquinone-8 ) (EC 1.6.5.3), encoded by ICC_RS03050 or WP_000856602.1 or ICC_RS03120 or WP_000682065.1 or ICC_RS21195 or ICC_RS02420.
- 4.5 H+ [cytosol] + NADH [cytosol] + Ubiquinone-8 [cytosol] → 3.5 H+ [extracellular space] + NAD+ [cytosol] + Ubiquinol-8 [cytosol]. NADH dehydrogenase (ubiquinone-8 & 3.5 protons) (EC 1.6.5.3), encoded by (ICC_RS17650 or WP_016082421.1) or (ICC_RS01405 and ICC_RS01375 and ICC_RS01395 and unknown gene and ICC_RS01380 and unknown genes and ICC_RS01400 and unknown gene and ICC_RS01410 and ICC_RS01425 and ICC_RS01420 and ICC_RS01415 and ICC_RS01390).
- 2-Demethylmenaquinone 8 [cytosol] + 3.8 H+ [cytosol] + NADH [cytosol] → 2-Demethylmenaquinol 8 [cytosol] + 2.8 H+ [extracellular space] + NAD+ [cytosol]. NADH dehydrogenase (demethylmenaquinone-8 & 2.8 protons) (EC 1.6.5.3), encoded by ICC_RS17650 or WP_016082421.1.
- 2-Demethylmenaquinone 8 + H+ + NADH → 2-Demethylmenaquinol 8 + NAD+ in the cytosol. NADH dehydrogenase (demethylmenaquinone-8 & 0 protons) (EC 1.6.5.3), encoded by ICC_RS03050 or WP_000856602.1 or WP_000682065.1 or ICC_RS03120 or ICC_RS02420 or ICC_RS21195.
- 2 H+ [cytosol] + Nitrate [cytosol] + Ubiquinol-8 [cytosol] → H2O [cytosol] + 2 H+ [extracellular space] + Nitrite [cytosol] + Ubiquinone-8 [cytosol]. Nitrate reductase (Ubiquinol-8) (EC 1.7.99.4), encoded by 1053170.3.3533_3.peg or 1053170.3.3534_4.peg or 1053170.3.3535_2.peg or 1053170.3.3536_1.peg.
- 5 H+ + 3 NADH + Nitrite → 2 H2O + 3 NAD+ + Ammonium in the cytosol. nitrite Reductase (NADH) (EC 1.7.1.15), encoded by 1053170.3.3518_49.peg or 1053170.3.3519_52.peg.
- 5 H+ + 3 NADPH + Nitrite → 2 H2O + 3 NADP+ + Ammonium in the cytosol. Nitrite reductase (NADP) (EC 1.7.1.4), encoded by 1053170.3.3518_49.peg or 1053170.3.3519_52.peg.
- Glycerol 3-phosphate + Chinone ⇌ Dihydroxyacetone phosphate + Hydroquinone in the cytosol. sn-glycerol 3-phosphate:quinone oxidoreductase, encoded by WP_016082603.1 or WP_016082265.1.
- 4 H+ [cytosol] + Menaquinol 8 [cytosol] + 0.5 O2 [cytosol] → H2O [cytosol] + 4 H+ [extracellular space] + Menaquinone 8 [cytosol]. Cytochrome oxidase, proton pump (Menaquinol) (EC 1.10.3.12), encoded by 1053170.3.1621_5.peg or 1053170.3.1622_6.peg or 1053170.3.1623_7.peg or 1053170.3.1624_8.peg.
- H+ + Menaquinone 8 + NADH → Menaquinol 8 + NAD+ in the cytosol. NADH dehydrogenase (menaquinone-8 & 0 protons) (EC 1.6.5.3), encoded by ICC_RS03120 or WP_000682065.1 or ICC_RS21195 or ICC_RS02420 or ICC_RS03050 or WP_000856602.1.
- 2 H+ [cytosol] + Menaquinol 8 [cytosol] + 0.5 O2 [cytosol] → H2O [cytosol] + 2 H+ [extracellular space] + Menaquinone 8 [cytosol]. cytochrome oxidase bd (menaquinol-8: 2 protons) (EC 1.10.3.12), encoded by 1053170.3.349_19.peg or 1053170.3.350_17.peg or 1053170.3.3727_19.peg or 1053170.3.3728_17.peg or 1053170.3.745_19.peg or 1053170.3.746_17.peg.
- 3 H+ [cytosol] + Menaquinone 8 [cytosol] + NADH [cytosol] → 2 H+ [extracellular space] + Menaquinol 8 [cytosol] + NAD+ [cytosol]. NADH dehydrogenase (menaquinone-8 & 2 protons) (EC 1.6.5.3), encoded by ICC_RS17650 or WP_016082421.1.
- 2 H+ [cytosol] + Menaquinol 8 [cytosol] + Nitrate [cytosol] → H2O [cytosol] + 2 H+ [extracellular space] + Menaquinone 8 [cytosol] + Nitrite [cytosol]. Nitrate reductase (Menaquinol-8) (EC 1.7.99.4), encoded by 1053170.3.3533_3.peg or 1053170.3.3534_4.peg or 1053170.3.3535_2.peg or 1053170.3.3536_1.peg.